One subsystem of modelPP_galactosidase (edkerk/pcSecYeastSpecies), a genome-scale metabolic model of Komagataella phaffii GS115: 6212 reactions and 186 genes (part 2 of 29).
The model file names no subsystems; reactions are grouped by the subsystem or pathway that their identifiers have in BiGG, VMH, KEGG or MetaCyc, so a group may be only a fragment of its pathway.

249. fatty acid peroxisomal transport via ABC system
   H2O [cytoplasm] + ATP [cytoplasm] + Tetradecanoyl-CoA [cytoplasm] → H+ [cytoplasm] + Phosphate [cytoplasm] + ADP [cytoplasm] + Tetradecanoyl-CoA [peroxisome]
   Genes: PAS_chr2-2_0272

250. fatty acyl-CoA peroxisomal transport via ABC system
   H2O [cytoplasm] + ATP [cytoplasm] + Palmitoyl-CoA [cytoplasm] → H+ [cytoplasm] + Phosphate [cytoplasm] + ADP [cytoplasm] + Palmitoyl-CoA [peroxisome]
   Genes: PAS_chr3_0822

251. fatty acyl-CoA peroxisomal transport via ABC system
   H2O [cytoplasm] + ATP [cytoplasm] + Palmitoyl-CoA [cytoplasm] → H+ [cytoplasm] + Phosphate [cytoplasm] + ADP [cytoplasm] + Palmitoyl-CoA [peroxisome]
   Genes: PAS_chr2-2_0272

252. fatty acyl-CoA transport via ABC system
   H2O [cytoplasm] + ATP [cytoplasm] + Stearoyl-CoA [cytoplasm] → H+ [cytoplasm] + Phosphate [cytoplasm] + ADP [cytoplasm] + Stearoyl-CoA [peroxisome]
   Genes: PAS_chr3_0822

253. fatty acyl-CoA transport via ABC system
   H2O [cytoplasm] + ATP [cytoplasm] + Stearoyl-CoA [cytoplasm] → H+ [cytoplasm] + Phosphate [cytoplasm] + ADP [cytoplasm] + Stearoyl-CoA [peroxisome]
   Genes: PAS_chr2-2_0272

254. fatty acyl-CoA peroxisomal transport via ABC system
   H2O [cytoplasm] + ATP [cytoplasm] + Octadecenoyl-CoA [cytoplasm] → H+ [cytoplasm] + Phosphate [cytoplasm] + ADP [cytoplasm] + Octadecenoyl-CoA [peroxisome]
   Genes: PAS_chr3_0822

255. fatty acyl-CoA peroxisomal transport via ABC system
   H2O [cytoplasm] + ATP [cytoplasm] + Octadecenoyl-CoA [cytoplasm] → H+ [cytoplasm] + Phosphate [cytoplasm] + ADP [cytoplasm] + Octadecenoyl-CoA [peroxisome]
   Genes: PAS_chr2-2_0272

256. FAD/FMN antiport
   FAD [cytoplasm] + FMN [mitochondrion] → FMN [cytoplasm] + FAD [mitochondrion]
   Genes: PAS_chr3_0429

257. iron (II) transport
   Fe2+ [extracellular] → Fe2+ [cytoplasm]
   Genes: PAS_chr4_0008

258. Fe2 transport into mitochondria via diffusion
   Fe2+ [cytoplasm] ⇌ Fe2+ [mitochondrion]

259. iron (II) transport
   Fe2+ [extracellular] → Fe2+ [cytoplasm]
   Genes: PAS_chr2-2_0009

260. H2O transport via diffusion
   H2O [extracellular] → H2O [cytoplasm]
   Genes: PAS_chr3_0763

261. H2O transport via diffusion
   H2O [cytoplasm] → H2O [extracellular]
   Genes: PAS_chr3_0763

262. ammonia reversible transport
   Ammonium [extracellular] → Ammonium [cytoplasm]
   Genes: PAS_chr1-4_0394

263. ammonia reversible transport
   Ammonium [cytoplasm] → Ammonium [extracellular]
   Genes: PAS_chr1-4_0394

264. ammonia reversible transport
   Ammonium [extracellular] → Ammonium [cytoplasm]
   Genes: PAS_chr2-2_0391

265. ammonia reversible transport
   Ammonium [cytoplasm] → Ammonium [extracellular]
   Genes: PAS_chr2-2_0391

266. oxaloacetate transport, mitochondrial
   H+ [cytoplasm] + Oxaloacetate [cytoplasm] → H+ [mitochondrion] + Oxaloacetate [mitochondrion]
   Genes: PAS_chr1-1_0081

267. ornithine mitochondrial transport via proton antiport
   H+ [cytoplasm] + Ornithine [mitochondrion] → H+ [mitochondrion] + Ornithine [cytoplasm]
   Genes: PAS_chr2-1_0530

268. orntithine reversible transport in via proton symport
   H+ [cytoplasm] + Ornithine [cytoplasm] → H+ [extracellular] + Ornithine [extracellular]
   Genes: PAS_chr1-1_0030

269. orntithine reversible transport in via proton symport
   H+ [extracellular] + Ornithine [extracellular] → H+ [cytoplasm] + Ornithine [cytoplasm]
   Genes: PAS_chr1-1_0030

270. orntithine reversible transport in via proton symport
   H+ [cytoplasm] + Ornithine [cytoplasm] → H+ [extracellular] + Ornithine [extracellular]
   Genes: PAS_chr1-4_0601

271. orntithine reversible transport in via proton symport
   H+ [extracellular] + Ornithine [extracellular] → H+ [cytoplasm] + Ornithine [cytoplasm]
   Genes: PAS_chr1-4_0601

272. ornithine mitochondrial transport via proton antiport
   H+ [cytoplasm] + Ornithine [mitochondrion] → H+ [mitochondrion] + Ornithine [cytoplasm]
   Genes: PAS_chr3_0100

273. phosphate reversible transport via symport
   Phosphate [extracellular] + H+ [extracellular] → H+ [cytoplasm] + Phosphate [cytoplasm]
   Genes: PAS_chr3_0495

274. phosphate reversible transport via symport
   H+ [cytoplasm] + Phosphate [cytoplasm] → Phosphate [extracellular] + H+ [extracellular]
   Genes: PAS_chr3_0495

275. phosphate reversible transport via symport
   Phosphate [extracellular] + H+ [extracellular] → H+ [cytoplasm] + Phosphate [cytoplasm]
   Genes: PAS_chr4_0337

276. phosphate reversible transport via symport
   H+ [cytoplasm] + Phosphate [cytoplasm] → Phosphate [extracellular] + H+ [extracellular]
   Genes: PAS_chr4_0337

277. phosphate reversible transport via symport
   Phosphate [extracellular] + H+ [extracellular] → H+ [cytoplasm] + Phosphate [cytoplasm]
   Genes: PAS_chr2-1_0235

278. phosphate reversible transport via symport
   H+ [cytoplasm] + Phosphate [cytoplasm] → Phosphate [extracellular] + H+ [extracellular]
   Genes: PAS_chr2-1_0235

279. sulfate irreversible uniport
   Sulfate [extracellular] → Sulfate [cytoplasm]
   Genes: PAS_chr1-1_0266

280. sulfate irreversible uniport
   Sulfate [extracellular] → Sulfate [cytoplasm]
   Genes: PAS_chr3_0489

281. GTP/GDP translocase, mitochondrial (electroneutral)
   H+ [cytoplasm] + GTP [cytoplasm] + GDP [mitochondrion] → H+ [mitochondrion] + GDP [cytoplasm] + GTP [mitochondrion]
   Genes: PAS_chr3_0255

282. Alanine transport from mitochondia to cytoplasm
   L-Alanine [mitochondrion] → L-Alanine [cytoplasm]
   Genes: PAS_chr3_0434

283. L-alanine reversible transport via proton symport
   H+ [cytoplasm] + L-Alanine [cytoplasm] → H+ [extracellular] + L-Alanine [extracellular]
   Genes: PAS_chr4_0287

284. L-alanine reversible transport via proton symport
   H+ [extracellular] + L-Alanine [extracellular] → H+ [cytoplasm] + L-Alanine [cytoplasm]
   Genes: PAS_chr4_0287

285. L-alanine reversible transport via proton symport
   H+ [cytoplasm] + L-Alanine [cytoplasm] → H+ [extracellular] + L-Alanine [extracellular]
   Genes: PAS_chr1-4_0479

286. L-alanine reversible transport via proton symport
   H+ [extracellular] + L-Alanine [extracellular] → H+ [cytoplasm] + L-Alanine [cytoplasm]
   Genes: PAS_chr1-4_0479

287. L-alanine reversible transport via proton symport
   H+ [cytoplasm] + L-Alanine [cytoplasm] → H+ [extracellular] + L-Alanine [extracellular]
   Genes: PAS_chr2-1_0129

288. L-alanine reversible transport via proton symport
   H+ [extracellular] + L-Alanine [extracellular] → H+ [cytoplasm] + L-Alanine [cytoplasm]
   Genes: PAS_chr2-1_0129

289. L-alanine reversible transport via proton symport
   H+ [cytoplasm] + L-Alanine [cytoplasm] → H+ [extracellular] + L-Alanine [extracellular]
   Genes: PAS_chr1-1_0030

290. L-alanine reversible transport via proton symport
   H+ [extracellular] + L-Alanine [extracellular] → H+ [cytoplasm] + L-Alanine [cytoplasm]
   Genes: PAS_chr1-1_0030

291. L-alanine reversible transport via proton symport
   H+ [cytoplasm] + L-Alanine [cytoplasm] → H+ [extracellular] + L-Alanine [extracellular]
   Genes: PAS_chr2-1_0649

292. L-alanine reversible transport via proton symport
   H+ [extracellular] + L-Alanine [extracellular] → H+ [cytoplasm] + L-Alanine [cytoplasm]
   Genes: PAS_chr2-1_0649

293. CoA transporter (mitochondrial), irreversible
   CoA [cytoplasm] → CoA [mitochondrion]
   Genes: PAS_chr1-3_0250

294. UTP/UMP antiport
   2 H+ [cytoplasm] + UTP [cytoplasm] + UMP [mitochondrion] → 2 H+ [mitochondrion] + UMP [cytoplasm] + UTP [mitochondrion]
   Genes: PAS_chr1-4_0423

295. Isoleucine transport from mitochondria to cytosol
   L-Isoleucine [mitochondrion] → L-Isoleucine [cytoplasm]
   Genes: PAS_chr3_0434

296. L-isoleucine reversible transport via proton symport
   H+ [cytoplasm] + L-Isoleucine [cytoplasm] → H+ [extracellular] + L-Isoleucine [extracellular]
   Genes: PAS_chr1-4_0479

297. L-isoleucine reversible transport via proton symport
   H+ [extracellular] + L-Isoleucine [extracellular] → H+ [cytoplasm] + L-Isoleucine [cytoplasm]
   Genes: PAS_chr1-4_0479

298. L-isoleucine reversible transport via proton symport
   H+ [cytoplasm] + L-Isoleucine [cytoplasm] → H+ [extracellular] + L-Isoleucine [extracellular]
   Genes: PAS_chr1-1_0030

299. L-isoleucine reversible transport via proton symport
   H+ [extracellular] + L-Isoleucine [extracellular] → H+ [cytoplasm] + L-Isoleucine [cytoplasm]
   Genes: PAS_chr1-1_0030

300. L-isoleucine transport in via proton antiport (vacuolar)
   H+ [vacuole] + L-Isoleucine [cytoplasm] → H+ [cytoplasm] + L-Isoleucine [vacuole]
   Genes: PAS_chr3_0226

301. L-isoleucine transport out via proton symport, vacuolar
   H+ [vacuole] + L-Isoleucine [vacuole] → H+ [cytoplasm] + L-Isoleucine [cytoplasm]
   Genes: PAS_chr3_0295

302. L-isoleucine transport out via proton symport, vacuolar
   H+ [vacuole] + L-Isoleucine [vacuole] → H+ [cytoplasm] + L-Isoleucine [cytoplasm]
   Genes: PAS_chr2-2_0343

303. L-isoleucine transport out via proton symport, vacuolar
   H+ [vacuole] + L-Isoleucine [vacuole] → H+ [cytoplasm] + L-Isoleucine [cytoplasm]
   Genes: PAS_chr3_0226

304. L-cystine transport via proton symport (vacuolar)
   H+ [vacuole] + L-Cystine [vacuole] → H+ [cytoplasm] + L-Cystine [cytoplasm]
   Genes: PAS_chr3_0821

305. L-cystine transport via proton symport (vacuolar)
   H+ [vacuole] + L-Cystine [vacuole] → H+ [cytoplasm] + L-Cystine [cytoplasm]
   Genes: PAS_chr3_0226

306. L-aspartate transport out via proton symport, vacuolar
   H+ [vacuole] + L-Aspartate [vacuole] → H+ [cytoplasm] + L-Aspartate [cytoplasm]
   Genes: PAS_chr2-2_0160

307. NADPH dehydrogenase, cytosolic/mitochondrial
   H+ [cytoplasm] + NADPH [cytoplasm] + Ubiquinone-6 [mitochondrion] → NADP [cytoplasm] + Ubiquinol-6 [mitochondrion]
   Genes: PAS_chr1-4_0299

308. peroxisomal transport of eicosanoyl-CoA
   H2O [cytoplasm] + ATP [cytoplasm] + Eicosanoyl-CoA [cytoplasm] → H+ [cytoplasm] + Phosphate [cytoplasm] + ADP [cytoplasm] + Eicosanoyl-CoA [peroxisome]
   Genes: PAS_chr3_0822

309. peroxisomal transport of eicosanoyl-CoA
   H2O [cytoplasm] + ATP [cytoplasm] + Eicosanoyl-CoA [cytoplasm] → H+ [cytoplasm] + Phosphate [cytoplasm] + ADP [cytoplasm] + Eicosanoyl-CoA [peroxisome]
   Genes: PAS_chr2-2_0272

310. peroxisomal transport of docosanoyl-CoA
   H2O [cytoplasm] + ATP [cytoplasm] + Docosanoyl-CoA [cytoplasm] → H+ [cytoplasm] + Phosphate [cytoplasm] + ADP [cytoplasm] + Docosanoyl-CoA [peroxisome]
   Genes: PAS_chr3_0822

311. peroxisomal transport of docosanoyl-CoA
   H2O [cytoplasm] + ATP [cytoplasm] + Docosanoyl-CoA [cytoplasm] → H+ [cytoplasm] + Phosphate [cytoplasm] + ADP [cytoplasm] + Docosanoyl-CoA [peroxisome]
   Genes: PAS_chr2-2_0272

312. FACOAL260_no_3_fwd_complex_formation
   PAS_chr1-4_0080_folding [endoplasmic reticulum] → FACOAL260_no_3_fwd_complex [cytoplasm]

313. PHEPYRAT_no_2_fwd_complex_formation
   PAS_chr1-1_0200_folding [mitochondrion] → PHEPYRAT_no_2_fwd_complex [cytoplasm]

314. PHEPYRAT_no_2_rvs_complex_formation
   PAS_chr1-1_0200_folding [mitochondrion] → PHEPYRAT_no_2_rvs_complex [cytoplasm]

315. TYRPYRAT_no_2_fwd_complex_formation
   PAS_chr1-1_0200_folding [mitochondrion] → TYRPYRAT_no_2_fwd_complex [cytoplasm]

316. TYRPYRAT_no_2_rvs_complex_formation
   PAS_chr1-1_0200_folding [mitochondrion] → TYRPYRAT_no_2_rvs_complex [cytoplasm]

317. FACOAL180p_no_2_fwd_complex_formation
   PAS_chr2-1_0545_folding [peroxisome] → FACOAL180p_no_2_fwd_complex [cytoplasm]

318. FACOAL181p_no_2_fwd_complex_formation
   PAS_chr2-1_0545_folding [peroxisome] → FACOAL181p_no_2_fwd_complex [cytoplasm]

319. FACOAL182p_no_2_fwd_complex_formation
   PAS_chr2-1_0545_folding [peroxisome] → FACOAL182p_no_2_fwd_complex [cytoplasm]

320. FACOAL183p_no_2_fwd_complex_formation
   PAS_chr2-1_0545_folding [peroxisome] → FACOAL183p_no_2_fwd_complex [cytoplasm]

321. FACOAL240_no_3_fwd_complex_formation
   PAS_chr1-4_0080_folding [endoplasmic reticulum] → FACOAL240_no_3_fwd_complex [cytoplasm]

322. PTE141x_no_1_fwd_complex_formation
   PAS_chr2-1_0545_folding [peroxisome] → PTE141x_no_1_fwd_complex [cytoplasm]

323. PTE161x_no_1_fwd_complex_formation
   PAS_chr2-1_0545_folding [peroxisome] → PTE161x_no_1_fwd_complex [cytoplasm]

324. PTE181x_no_1_fwd_complex_formation
   PAS_chr2-1_0545_folding [peroxisome] → PTE181x_no_1_fwd_complex [cytoplasm]

325. PTE182x_no_1_fwd_complex_formation
   PAS_chr2-1_0545_folding [peroxisome] → PTE182x_no_1_fwd_complex [cytoplasm]

326. PTE183x_no_1_fwd_complex_formation
   PAS_chr2-1_0545_folding [peroxisome] → PTE183x_no_1_fwd_complex [cytoplasm]

327. PTE260x_no_1_fwd_complex_formation
   PAS_chr2-1_0545_folding [peroxisome] → PTE260x_no_1_fwd_complex [cytoplasm]

328. SGPL12_no_1_fwd_complex_formation
   PAS_chr4_0598_folding [endoplasmic reticulum] → SGPL12_no_1_fwd_complex [cytoplasm]

329. IPC116PLC_PP_no_1_fwd_complex_formation
   PAS_chr4_0866_folding [vacuolar membrane] → IPC116PLC_PP_no_1_fwd_complex [cytoplasm]

330. IPC118PLC_PP_no_1_fwd_complex_formation
   PAS_chr4_0866_folding [vacuolar membrane] → IPC118PLC_PP_no_1_fwd_complex [cytoplasm]

331. IPC424PLC_PP_no_1_fwd_complex_formation
   PAS_chr4_0866_folding [vacuolar membrane] → IPC424PLC_PP_no_1_fwd_complex [cytoplasm]

332. IPC426PLC_PP_no_1_fwd_complex_formation
   PAS_chr4_0866_folding [vacuolar membrane] → IPC426PLC_PP_no_1_fwd_complex [cytoplasm]

333. mip2c424plc_pp_no_1_fwd_complex_formation
   PAS_chr4_0866_folding [vacuolar membrane] → mip2c424plc_pp_no_1_fwd_complex [cytoplasm]

334. mip2c426plc_pp_no_1_fwd_complex_formation
   PAS_chr4_0866_folding [vacuolar membrane] → mip2c426plc_pp_no_1_fwd_complex [cytoplasm]

335. mipc424plc_pp_no_1_fwd_complex_formation
   PAS_chr4_0866_folding [vacuolar membrane] → mipc424plc_pp_no_1_fwd_complex [cytoplasm]

336. mipc426plc_pp_no_1_fwd_complex_formation
   PAS_chr4_0866_folding [vacuolar membrane] → mipc426plc_pp_no_1_fwd_complex [cytoplasm]

337. G13MTg_no_4_fwd_complex_formation
   PAS_chr2-2_0105_folding [Golgi] → G13MTg_no_4_fwd_complex [cytoplasm]

338. G16MTg_no_4_fwd_complex_formation
   PAS_chr2-2_0105_folding [Golgi] → G16MTg_no_4_fwd_complex [cytoplasm]

339. FACOAL240p_no_1_fwd_complex_formation
   PAS_chr1-4_0080_folding [endoplasmic reticulum] → FACOAL240p_no_1_fwd_complex [cytoplasm]

340. FACOAL260p_no_1_fwd_complex_formation
   PAS_chr1-4_0080_folding [endoplasmic reticulum] → FACOAL260p_no_1_fwd_complex [cytoplasm]

341. FAO182p_even_even_no_1_fwd_complex_formation
   PAS_chr1-4_0538_folding [peroxisome] → FAO182p_even_even_no_1_fwd_complex [cytoplasm]

342. FAO182p_even_even_no_2_fwd_complex_formation
   PAS_chr1-4_0663_folding [peroxisome] → FAO182p_even_even_no_2_fwd_complex [cytoplasm]

343. FAO182p_even_even_no_3_fwd_complex_formation
   PAS_chr3_0975_folding [peroxisome] → FAO182p_even_even_no_3_fwd_complex [cytoplasm]

344. FAO182p_even_even_no_5_fwd_complex_formation
   PAS_chr2-1_0776_folding [peroxisome] → FAO182p_even_even_no_5_fwd_complex [cytoplasm]

345. FAO182p_even_odd_no_1_fwd_complex_formation
   PAS_chr1-4_0538_folding [peroxisome] → FAO182p_even_odd_no_1_fwd_complex [cytoplasm]

346. FAO182p_even_odd_no_2_fwd_complex_formation
   PAS_chr1-4_0663_folding [peroxisome] → FAO182p_even_odd_no_2_fwd_complex [cytoplasm]

347. FAO182p_even_odd_no_3_fwd_complex_formation
   PAS_chr3_0975_folding [peroxisome] → FAO182p_even_odd_no_3_fwd_complex [cytoplasm]

348. FAO182p_even_odd_no_5_fwd_complex_formation
   PAS_chr2-1_0776_folding [peroxisome] → FAO182p_even_odd_no_5_fwd_complex [cytoplasm]

349. FAO182p_odd_odd_no_1_fwd_complex_formation
   PAS_chr1-4_0538_folding [peroxisome] → FAO182p_odd_odd_no_1_fwd_complex [cytoplasm]

350. FAO182p_odd_odd_no_2_fwd_complex_formation
   PAS_chr1-4_0663_folding [peroxisome] → FAO182p_odd_odd_no_2_fwd_complex [cytoplasm]

351. FAO182p_odd_odd_no_4_fwd_complex_formation
   PAS_chr2-1_0776_folding [peroxisome] → FAO182p_odd_odd_no_4_fwd_complex [cytoplasm]

352. PTE12x_no_1_fwd_complex_formation
   PAS_chr2-1_0545_folding [peroxisome] → PTE12x_no_1_fwd_complex [cytoplasm]

353. IPC124PLC_PP_no_1_fwd_complex_formation
   PAS_chr4_0866_folding [vacuolar membrane] → IPC124PLC_PP_no_1_fwd_complex [cytoplasm]

354. IPC126PLC_PP_no_1_fwd_complex_formation
   PAS_chr4_0866_folding [vacuolar membrane] → IPC126PLC_PP_no_1_fwd_complex [cytoplasm]

355. IPC224PLC_PP_no_1_fwd_complex_formation
   PAS_chr4_0866_folding [vacuolar membrane] → IPC224PLC_PP_no_1_fwd_complex [cytoplasm]

356. IPC226PLC_PP_no_1_fwd_complex_formation
   PAS_chr4_0866_folding [vacuolar membrane] → IPC226PLC_PP_no_1_fwd_complex [cytoplasm]

357. IPC324PLC_PP_no_1_fwd_complex_formation
   PAS_chr4_0866_folding [vacuolar membrane] → IPC324PLC_PP_no_1_fwd_complex [cytoplasm]

358. IPC326PLC_PP_no_1_fwd_complex_formation
   PAS_chr4_0866_folding [vacuolar membrane] → IPC326PLC_PP_no_1_fwd_complex [cytoplasm]

359. MIP2C124PLC_PP_no_1_fwd_complex_formation
   PAS_chr4_0866_folding [vacuolar membrane] → MIP2C124PLC_PP_no_1_fwd_complex [cytoplasm]

360. MIP2C126PLC_PP_no_1_fwd_complex_formation
   PAS_chr4_0866_folding [vacuolar membrane] → MIP2C126PLC_PP_no_1_fwd_complex [cytoplasm]

361. MIP2C224PLC_PP_no_1_fwd_complex_formation
   PAS_chr4_0866_folding [vacuolar membrane] → MIP2C224PLC_PP_no_1_fwd_complex [cytoplasm]

362. MIP2C226PLC_PP_no_1_fwd_complex_formation
   PAS_chr4_0866_folding [vacuolar membrane] → MIP2C226PLC_PP_no_1_fwd_complex [cytoplasm]

363. MIP2C324PLC_PP_no_1_fwd_complex_formation
   PAS_chr4_0866_folding [vacuolar membrane] → MIP2C324PLC_PP_no_1_fwd_complex [cytoplasm]

364. MIP2C326PLC_PP_no_1_fwd_complex_formation
   PAS_chr4_0866_folding [vacuolar membrane] → MIP2C326PLC_PP_no_1_fwd_complex [cytoplasm]

365. MIPC124PLC_PP_no_1_fwd_complex_formation
   PAS_chr4_0866_folding [vacuolar membrane] → MIPC124PLC_PP_no_1_fwd_complex [cytoplasm]

366. MIPC126PLC_PP_no_1_fwd_complex_formation
   PAS_chr4_0866_folding [vacuolar membrane] → MIPC126PLC_PP_no_1_fwd_complex [cytoplasm]

367. MIPC224PLC_PP_no_1_fwd_complex_formation
   PAS_chr4_0866_folding [vacuolar membrane] → MIPC224PLC_PP_no_1_fwd_complex [cytoplasm]

368. MIPC226PLC_PP_no_1_fwd_complex_formation
   PAS_chr4_0866_folding [vacuolar membrane] → MIPC226PLC_PP_no_1_fwd_complex [cytoplasm]

369. MIPC324PLC_PP_no_1_fwd_complex_formation
   PAS_chr4_0866_folding [vacuolar membrane] → MIPC324PLC_PP_no_1_fwd_complex [cytoplasm]

370. MIPC326PLC_PP_no_1_fwd_complex_formation
   PAS_chr4_0866_folding [vacuolar membrane] → MIPC326PLC_PP_no_1_fwd_complex [cytoplasm]

371. 4HGLSDm_no_1_fwd_complex_formation
   PAS_chr2-2_0496_folding [mitochondrion] → 4HGLSDm_no_1_fwd_complex [cytoplasm]

372. 4HGLSDm_no_1_rvs_complex_formation
   PAS_chr2-2_0496_folding [mitochondrion] → 4HGLSDm_no_1_rvs_complex [cytoplasm]

373. ACACT1m_no_1_fwd_complex_formation
   PAS_chr1-4_0304_folding [peroxisome] → ACACT1m_no_1_fwd_complex [cytoplasm]

374. ADK3m_no_1_fwd_complex_formation
   PAS_chr2-1_0111_folding [mitochondrion] → ADK3m_no_1_fwd_complex [cytoplasm]

375. ADK3m_no_1_rvs_complex_formation
   PAS_chr2-1_0111_folding [mitochondrion] → ADK3m_no_1_rvs_complex [cytoplasm]

376. ADK4m_no_1_fwd_complex_formation
   PAS_chr2-1_0111_folding [mitochondrion] → ADK4m_no_1_fwd_complex [cytoplasm]

377. ADK4m_no_1_rvs_complex_formation
   PAS_chr2-1_0111_folding [mitochondrion] → ADK4m_no_1_rvs_complex [cytoplasm]

378. AKGDam_no_1_fwd_complex_formation
   PAS_chr2-1_0089_folding [mitochondrion] → AKGDam_no_1_fwd_complex [cytoplasm]

379. AKGDam_no_1_rvs_complex_formation
   PAS_chr2-1_0089_folding [mitochondrion] → AKGDam_no_1_rvs_complex [cytoplasm]

380. AKGDam_no_3_fwd_complex_formation
   PAS_chr1-3_0094_folding [mitochondrion] → AKGDam_no_3_fwd_complex [cytoplasm]

381. AKGDam_no_3_rvs_complex_formation
   PAS_chr1-3_0094_folding [mitochondrion] → AKGDam_no_3_rvs_complex [cytoplasm]

382. ALAt2r_no_5_fwd_complex_formation
   PAS_chr2-1_0649_folding [vacuolar membrane] → ALAt2r_no_5_fwd_complex [cytoplasm]

383. ALAt2r_no_5_rvs_complex_formation
   PAS_chr2-1_0649_folding [vacuolar membrane] → ALAt2r_no_5_rvs_complex [cytoplasm]

384. ALATA_Lm_no_1_fwd_complex_formation
   PAS_chr3_0482_folding [mitochondrion] → ALATA_Lm_no_1_fwd_complex [cytoplasm]

385. ALATA_Lm_no_1_rvs_complex_formation
   PAS_chr3_0482_folding [mitochondrion] → ALATA_Lm_no_1_rvs_complex [cytoplasm]

386. ALDD20xm_no_1_fwd_complex_formation
   PAS_chr2-1_0506_folding [nucleus] → ALDD20xm_no_1_fwd_complex [cytoplasm]

387. ALDD20y_no_1_fwd_complex_formation
   PAS_chr2-1_0506_folding [nucleus] → ALDD20y_no_1_fwd_complex [cytoplasm]

388. ALDD20ym_no_1_fwd_complex_formation
   PAS_chr2-1_0506_folding [nucleus] → ALDD20ym_no_1_fwd_complex [cytoplasm]

389. ALDD2y_no_1_fwd_complex_formation
   PAS_chr2-1_0506_folding [nucleus] → ALDD2y_no_1_fwd_complex [cytoplasm]

390. ALDD2ym_no_1_fwd_complex_formation
   PAS_chr2-1_0506_folding [nucleus] → ALDD2ym_no_1_fwd_complex [cytoplasm]

391. AMID_no_1_fwd_complex_formation
   PAS_chr2-1_0400_folding [mitochondrion] → AMID_no_1_fwd_complex [cytoplasm]

392. ASPt2r_no_4_fwd_complex_formation
   PAS_chr2-1_0649_folding [vacuolar membrane] → ASPt2r_no_4_fwd_complex [cytoplasm]

393. ASPt2r_no_4_rvs_complex_formation
   PAS_chr2-1_0649_folding [vacuolar membrane] → ASPt2r_no_4_rvs_complex [cytoplasm]

394. ATPtm_H_no_1_fwd_complex_formation
   PAS_chr4_0210_folding [mitochondrion] → ATPtm_H_no_1_fwd_complex [cytoplasm]

395. DPRm_no_1_fwd_complex_formation
   PAS_chr1-1_0432_folding [mitochondrion] → DPRm_no_1_fwd_complex [cytoplasm]

396. EHGLATm_no_1_fwd_complex_formation
   PAS_chr1-1_0200_folding [mitochondrion] → EHGLATm_no_1_fwd_complex [cytoplasm]

397. FA141COAabcp_no_2_fwd_complex_formation
   PAS_chr2-2_0272_folding [peroxisome] → FA141COAabcp_no_2_fwd_complex [cytoplasm]

398. FA161COAabcp_no_2_fwd_complex_formation
   PAS_chr2-2_0272_folding [peroxisome] → FA161COAabcp_no_2_fwd_complex [cytoplasm]

399. FAO141p_even_no_1_fwd_complex_formation
   PAS_chr1-4_0538_folding [peroxisome] → FAO141p_even_no_1_fwd_complex [cytoplasm]

400. FAO141p_even_no_2_fwd_complex_formation
   PAS_chr1-4_0663_folding [peroxisome] → FAO141p_even_no_2_fwd_complex [cytoplasm]

401. FAO141p_even_no_3_fwd_complex_formation
   PAS_chr3_0975_folding [peroxisome] → FAO141p_even_no_3_fwd_complex [cytoplasm]

402. FAO141p_even_no_5_fwd_complex_formation
   PAS_chr2-1_0776_folding [peroxisome] → FAO141p_even_no_5_fwd_complex [cytoplasm]

403. FAO141p_odd_no_1_fwd_complex_formation
   PAS_chr1-4_0538_folding [peroxisome] → FAO141p_odd_no_1_fwd_complex [cytoplasm]

404. FAO141p_odd_no_2_fwd_complex_formation
   PAS_chr1-4_0663_folding [peroxisome] → FAO141p_odd_no_2_fwd_complex [cytoplasm]

405. FAO141p_odd_no_4_fwd_complex_formation
   PAS_chr2-1_0776_folding [peroxisome] → FAO141p_odd_no_4_fwd_complex [cytoplasm]

406. FAO161p_even_no_1_fwd_complex_formation
   PAS_chr1-4_0538_folding [peroxisome] → FAO161p_even_no_1_fwd_complex [cytoplasm]

407. FAO161p_even_no_2_fwd_complex_formation
   PAS_chr1-4_0663_folding [peroxisome] → FAO161p_even_no_2_fwd_complex [cytoplasm]

408. FAO161p_even_no_3_fwd_complex_formation
   PAS_chr3_0975_folding [peroxisome] → FAO161p_even_no_3_fwd_complex [cytoplasm]

409. FAO161p_even_no_5_fwd_complex_formation
   PAS_chr2-1_0776_folding [peroxisome] → FAO161p_even_no_5_fwd_complex [cytoplasm]

410. FAO161p_odd_no_1_fwd_complex_formation
   PAS_chr1-4_0538_folding [peroxisome] → FAO161p_odd_no_1_fwd_complex [cytoplasm]

411. FAO161p_odd_no_2_fwd_complex_formation
   PAS_chr1-4_0663_folding [peroxisome] → FAO161p_odd_no_2_fwd_complex [cytoplasm]

412. FAO161p_odd_no_4_fwd_complex_formation
   PAS_chr2-1_0776_folding [peroxisome] → FAO161p_odd_no_4_fwd_complex [cytoplasm]

413. FAO181p_even_no_1_fwd_complex_formation
   PAS_chr1-4_0538_folding [peroxisome] → FAO181p_even_no_1_fwd_complex [cytoplasm]

414. FAO181p_even_no_2_fwd_complex_formation
   PAS_chr1-4_0663_folding [peroxisome] → FAO181p_even_no_2_fwd_complex [cytoplasm]

415. FAO181p_even_no_3_fwd_complex_formation
   PAS_chr3_0975_folding [peroxisome] → FAO181p_even_no_3_fwd_complex [cytoplasm]

416. FAO181p_even_no_5_fwd_complex_formation
   PAS_chr2-1_0776_folding [peroxisome] → FAO181p_even_no_5_fwd_complex [cytoplasm]

417. FAO181p_odd_no_1_fwd_complex_formation
   PAS_chr1-4_0538_folding [peroxisome] → FAO181p_odd_no_1_fwd_complex [cytoplasm]

418. FAO181p_odd_no_2_fwd_complex_formation
   PAS_chr1-4_0663_folding [peroxisome] → FAO181p_odd_no_2_fwd_complex [cytoplasm]

419. FAO181p_odd_no_4_fwd_complex_formation
   PAS_chr2-1_0776_folding [peroxisome] → FAO181p_odd_no_4_fwd_complex [cytoplasm]

420. FRDcm_no_1_fwd_complex_formation
   PAS_chr3_0225_folding [peroxisome] → FRDcm_no_1_fwd_complex [cytoplasm]

421. FRUt2_no_1_fwd_complex_formation
   PAS_chr1-4_0570_folding [vacuolar membrane] → FRUt2_no_1_fwd_complex [cytoplasm]

422. G12MT1g_no_4_fwd_complex_formation
   PAS_chr2-2_0105_folding [Golgi] → G12MT1g_no_4_fwd_complex [cytoplasm]

423. G12MT2g_no_4_fwd_complex_formation
   PAS_chr2-2_0105_folding [Golgi] → G12MT2g_no_4_fwd_complex [cytoplasm]

424. G3PCt_no_1_fwd_complex_formation
   PAS_chr3_0141_folding [vacuolar membrane] → G3PCt_no_1_fwd_complex [cytoplasm]

425. G3PCt_no_1_rvs_complex_formation
   PAS_chr3_0141_folding [vacuolar membrane] → G3PCt_no_1_rvs_complex [cytoplasm]

426. GALt2_no_1_fwd_complex_formation
   PAS_chr1-4_0570_folding [vacuolar membrane] → GALt2_no_1_fwd_complex [cytoplasm]

427. GCC2am_no_1_fwd_complex_formation
   PAS_FragB_0053_folding [mitochondrion] → GCC2am_no_1_fwd_complex [cytoplasm]

428. GCC2am_no_1_rvs_complex_formation
   PAS_FragB_0053_folding [mitochondrion] → GCC2am_no_1_rvs_complex [cytoplasm]

429. GCC2am_no_3_fwd_complex_formation
   PAS_chr2-2_0492_folding [mitochondrion] → GCC2am_no_3_fwd_complex [cytoplasm]

430. GCC2am_no_3_rvs_complex_formation
   PAS_chr2-2_0492_folding [mitochondrion] → GCC2am_no_3_rvs_complex [cytoplasm]

431. GCC2am_no_4_fwd_complex_formation
   PAS_FragB_0009_folding [mitochondrion] → GCC2am_no_4_fwd_complex [cytoplasm]

432. GCC2am_no_4_rvs_complex_formation
   PAS_FragB_0009_folding [mitochondrion] → GCC2am_no_4_rvs_complex [cytoplasm]

433. GCC2cm_no_1_fwd_complex_formation
   PAS_FragB_0053_folding [mitochondrion] → GCC2cm_no_1_fwd_complex [cytoplasm]

434. GCC2cm_no_1_rvs_complex_formation
   PAS_FragB_0053_folding [mitochondrion] → GCC2cm_no_1_rvs_complex [cytoplasm]

435. GCC2cm_no_3_fwd_complex_formation
   PAS_chr2-2_0492_folding [mitochondrion] → GCC2cm_no_3_fwd_complex [cytoplasm]

436. GCC2cm_no_3_rvs_complex_formation
   PAS_chr2-2_0492_folding [mitochondrion] → GCC2cm_no_3_rvs_complex [cytoplasm]

437. GCC2cm_no_4_fwd_complex_formation
   PAS_FragB_0009_folding [mitochondrion] → GCC2cm_no_4_fwd_complex [cytoplasm]

438. GCC2cm_no_4_rvs_complex_formation
   PAS_FragB_0009_folding [mitochondrion] → GCC2cm_no_4_rvs_complex [cytoplasm]

439. GLCt1_no_1_fwd_complex_formation
   PAS_chr1-4_0570_folding [vacuolar membrane] → GLCt1_no_1_fwd_complex [cytoplasm]

440. GLYCLm_no_1_fwd_complex_formation
   PAS_FragB_0053_folding [mitochondrion] → GLYCLm_no_1_fwd_complex [cytoplasm]

441. GLYCLm_no_3_fwd_complex_formation
   PAS_chr2-2_0492_folding [mitochondrion] → GLYCLm_no_3_fwd_complex [cytoplasm]

442. GLYCLm_no_4_fwd_complex_formation
   PAS_FragB_0009_folding [mitochondrion] → GLYCLm_no_4_fwd_complex [cytoplasm]

443. GTHP_no_2_fwd_complex_formation
   PAS_chr4_0840_folding [endoplasmic reticulum] → GTHP_no_2_fwd_complex [cytoplasm]

444. GTHP_no_2_rvs_complex_formation
   PAS_chr4_0840_folding [endoplasmic reticulum] → GTHP_no_2_rvs_complex [cytoplasm]

445. HICITDm_no_1_fwd_complex_formation
   PAS_chr2-2_0168_folding [mitochondrion] → HICITDm_no_1_fwd_complex [cytoplasm]

446. HICITDm_no_1_rvs_complex_formation
   PAS_chr2-2_0168_folding [mitochondrion] → HICITDm_no_1_rvs_complex [cytoplasm]

447. HPROxm_no_1_fwd_complex_formation
   PAS_chr2-2_0496_folding [mitochondrion] → HPROxm_no_1_fwd_complex [cytoplasm]

448. HPROym_no_1_fwd_complex_formation
   PAS_chr2-2_0496_folding [mitochondrion] → HPROym_no_1_fwd_complex [cytoplasm]

449. ICDHxm_no_1_fwd_complex_formation
   PAS_chr2-1_0120_folding [mitochondrion] + PAS_chr4_0580_folding [mitochondrion] → ICDHxm_no_1_fwd_complex [cytoplasm]

450. ICDHym_no_1_fwd_complex_formation
   PAS_chr1-1_0233_folding [mitochondrion] → ICDHym_no_1_fwd_complex [cytoplasm]

451. ICDHyp_no_1_fwd_complex_formation
   PAS_chr2-1_0580_folding [endoplasmic reticulum] → ICDHyp_no_1_fwd_complex [cytoplasm]

452. ILETAm_no_1_fwd_complex_formation
   PAS_chr4_0248_folding [mitochondrion] → ILETAm_no_1_fwd_complex [cytoplasm]

453. ILETAm_no_1_rvs_complex_formation
   PAS_chr4_0248_folding [mitochondrion] → ILETAm_no_1_rvs_complex [cytoplasm]

454. ITCOALm_no_1_fwd_complex_formation
   PAS_chr2-2_0407_folding [mitochondrion] + PAS_chr3_0831_folding [mitochondrion] → ITCOALm_no_1_fwd_complex [cytoplasm]

455. ITCOALm_no_1_rvs_complex_formation
   PAS_chr2-2_0407_folding [mitochondrion] + PAS_chr3_0831_folding [mitochondrion] → ITCOALm_no_1_rvs_complex [cytoplasm]

456. LEUTAm_no_1_fwd_complex_formation
   PAS_chr4_0248_folding [mitochondrion] → LEUTAm_no_1_fwd_complex [cytoplasm]

457. LEUTAm_no_1_rvs_complex_formation
   PAS_chr4_0248_folding [mitochondrion] → LEUTAm_no_1_rvs_complex [cytoplasm]

458. MALTt2_no_1_fwd_complex_formation
   PAS_chr4_0011_folding [vacuolar membrane] → MALTt2_no_1_fwd_complex [cytoplasm]

459. MANt2_no_1_fwd_complex_formation
   PAS_chr1-4_0570_folding [vacuolar membrane] → MANt2_no_1_fwd_complex [cytoplasm]

460. ME2m_no_1_fwd_complex_formation
   PAS_chr3_0181_folding [mitochondrion] → ME2m_no_1_fwd_complex [cytoplasm]

461. METt2r_no_1_fwd_complex_formation
   PAS_chr2-1_0351_folding [vacuolar membrane] → METt2r_no_1_fwd_complex [cytoplasm]

462. METt2r_no_1_rvs_complex_formation
   PAS_chr2-1_0351_folding [vacuolar membrane] → METt2r_no_1_rvs_complex [cytoplasm]

463. METt2r_no_2_fwd_complex_formation
   PAS_chr1-1_0221_folding [vacuolar membrane] → METt2r_no_2_fwd_complex [cytoplasm]

464. METt2r_no_2_rvs_complex_formation
   PAS_chr1-1_0221_folding [vacuolar membrane] → METt2r_no_2_rvs_complex [cytoplasm]

465. MTHFC_no_1_fwd_complex_formation
   PAS_chr1-4_0632_folding [mitochondrion] → MTHFC_no_1_fwd_complex [cytoplasm]

466. MTHFC_no_1_rvs_complex_formation
   PAS_chr1-4_0632_folding [mitochondrion] → MTHFC_no_1_rvs_complex [cytoplasm]

467. MTHFCm_no_1_fwd_complex_formation
   PAS_chr1-4_0632_folding [mitochondrion] → MTHFCm_no_1_fwd_complex [cytoplasm]

468. MTHFCm_no_1_rvs_complex_formation
   PAS_chr1-4_0632_folding [mitochondrion] → MTHFCm_no_1_rvs_complex [cytoplasm]

469. NADH2_u6cm_no_1_fwd_complex_formation
   PAS_chr1-4_0299_folding [mitochondrion] → NADH2_u6cm_no_1_fwd_complex [cytoplasm]

470. NADH2_u6m_no_1_fwd_complex_formation
   PAS_chr1-4_0299_folding [mitochondrion] → NADH2_u6m_no_1_fwd_complex [cytoplasm]

471. NADH2_u6m_no_2_fwd_complex_formation
   PAS_chr3_1119_folding [mitochondrion] → NADH2_u6m_no_2_fwd_complex [cytoplasm]

472. OMCDCm_no_1_fwd_complex_formation
   PAS_chr4_0248_folding [mitochondrion] → OMCDCm_no_1_fwd_complex [cytoplasm]

473. pepat_no_1_fwd_complex_formation
   PAS_chr2-2_0278_folding [mitochondrion] → pepat_no_1_fwd_complex [cytoplasm]

474. PIt2m_no_1_fwd_complex_formation
   PAS_chr1-4_0615_folding [mitochondrion] → PIt2m_no_1_fwd_complex [cytoplasm]

475. PIt2m_no_1_rvs_complex_formation
   PAS_chr1-4_0615_folding [mitochondrion] → PIt2m_no_1_rvs_complex [cytoplasm]

476. PSPHPL_no_1_fwd_complex_formation
   PAS_chr4_0598_folding [endoplasmic reticulum] → PSPHPL_no_1_fwd_complex [cytoplasm]

477. PTE2x_no_1_fwd_complex_formation
   PAS_chr2-1_0545_folding [peroxisome] → PTE2x_no_1_fwd_complex [cytoplasm]

478. PYR5CDm_no_1_fwd_complex_formation
   PAS_chr2-2_0496_folding [mitochondrion] → PYR5CDm_no_1_fwd_complex [cytoplasm]

479. SPHPL_no_1_fwd_complex_formation
   PAS_chr4_0598_folding [endoplasmic reticulum] → SPHPL_no_1_fwd_complex [cytoplasm]

480. SUCD2_u6m_no_1_fwd_complex_formation
   PAS_chr2-2_0283_folding [mitochondrion] + PAS_chr3_1111_folding [mitochondrion] + PAS_chr1-4_0487_folding [mitochondrion] + PAS_chr4_0733_folding [mitochondrion] → SUCD2_u6m_no_1_fwd_complex [cytoplasm]

481. SUCD2_u6m_no_1_rvs_complex_formation
   PAS_chr2-2_0283_folding [mitochondrion] + PAS_chr3_1111_folding [mitochondrion] + PAS_chr1-4_0487_folding [mitochondrion] + PAS_chr4_0733_folding [mitochondrion] → SUCD2_u6m_no_1_rvs_complex [cytoplasm]

482. THRD_Lm_no_1_fwd_complex_formation
   PAS_chr1-4_0243_folding [mitochondrion] → THRD_Lm_no_1_fwd_complex [cytoplasm]

483. YUMPS_no_1_fwd_complex_formation
   PAS_chr1-4_0212_folding [nucleus] → YUMPS_no_1_fwd_complex [cytoplasm]

484. YUMPS_no_1_rvs_complex_formation
   PAS_chr1-4_0212_folding [nucleus] → YUMPS_no_1_rvs_complex [cytoplasm]

485. YUMPS_no_2_fwd_complex_formation
   PAS_chr1-3_0271_folding [mitochondrion] → YUMPS_no_2_fwd_complex [cytoplasm]

486. YUMPS_no_2_rvs_complex_formation
   PAS_chr1-3_0271_folding [mitochondrion] → YUMPS_no_2_rvs_complex [cytoplasm]

487. TYRTAim_no_1_fwd_complex_formation
   PAS_chr1-1_0200_folding [mitochondrion] → TYRTAim_no_1_fwd_complex [cytoplasm]

488. FTHFLmi_no_1_fwd_complex_formation
   PAS_chr1-4_0632_folding [mitochondrion] → FTHFLmi_no_1_fwd_complex [cytoplasm]

489. VALTAim_no_1_fwd_complex_formation
   PAS_chr4_0248_folding [mitochondrion] → VALTAim_no_1_fwd_complex [cytoplasm]

490. PPTTm_no_1_fwd_complex_formation
   PAS_chr4_0819_folding [mitochondrion] → PPTTm_no_1_fwd_complex [cytoplasm]

491. HEMEOSm_no_1_fwd_complex_formation
   PAS_chr1-3_0194_folding [mitochondrion] → HEMEOSm_no_1_fwd_complex [cytoplasm]

492. ARAB14LO_no_1_fwd_complex_formation
   PAS_chr2-1_0197_folding [mitochondrion] → ARAB14LO_no_1_fwd_complex [cytoplasm]

493. ARAB14LO_no_1_rvs_complex_formation
   PAS_chr2-1_0197_folding [mitochondrion] → ARAB14LO_no_1_rvs_complex [cytoplasm]

494. 16GS_no_2_fwd_complex_formation
   PAS_chr3_0929_folding [endoplasmic reticulum] → 16GS_no_2_fwd_complex [cytoplasm]

495. GLCGSDv_no_1_fwd_complex_formation
   PAS_chr4_0579_folding [endoplasmic reticulum] → GLCGSDv_no_1_fwd_complex [cytoplasm]

496. PTE10x_no_1_fwd_complex_formation
   PAS_chr2-1_0545_folding [peroxisome] → PTE10x_no_1_fwd_complex [cytoplasm]

497. PTE11x_no_1_fwd_complex_formation
   PAS_chr2-1_0545_folding [peroxisome] → PTE11x_no_1_fwd_complex [cytoplasm]

498. PTE7x_no_1_fwd_complex_formation
   PAS_chr2-1_0545_folding [peroxisome] → PTE7x_no_1_fwd_complex [cytoplasm]

499. PTE8x_no_1_fwd_complex_formation
   PAS_chr2-1_0545_folding [peroxisome] → PTE8x_no_1_fwd_complex [cytoplasm]

500. PTE9x_no_1_fwd_complex_formation
   PAS_chr2-1_0545_folding [peroxisome] → PTE9x_no_1_fwd_complex [cytoplasm]

501. COAHLp_no_1_fwd_complex_formation
   PAS_chr3_0578_folding [peroxisome] → COAHLp_no_1_fwd_complex [cytoplasm]

502. HEMEOMOm_no_1_fwd_complex_formation
   PAS_chr4_0449_folding [mitochondrion] → HEMEOMOm_no_1_fwd_complex [cytoplasm]

503. HEMEOMOm_no_2_fwd_complex_formation
   PAS_chr3_0058_folding [mitochondrion] → HEMEOMOm_no_2_fwd_complex [cytoplasm]

504. HEMEOMOm_no_3_fwd_complex_formation
   PAS_FragB_0042_folding [mitochondrion] → HEMEOMOm_no_3_fwd_complex [cytoplasm]

505. C22STDSx_no_2_fwd_complex_formation
   PAS_chr3_0507_folding [endoplasmic reticulum] → C22STDSx_no_2_fwd_complex [cytoplasm]

506. LNS14DMx_no_1_fwd_complex_formation
   PAS_chr3_0957_folding [endoplasmic reticulum] → LNS14DMx_no_1_fwd_complex [cytoplasm]

507. G3PIt_no_1_fwd_complex_formation
   PAS_chr3_0141_folding [vacuolar membrane] → G3PIt_no_1_fwd_complex [cytoplasm]

508. G3PIt_no_1_rvs_complex_formation
   PAS_chr3_0141_folding [vacuolar membrane] → G3PIt_no_1_rvs_complex [cytoplasm]

509. SO3ti_no_1_fwd_complex_formation
   PAS_chr2-2_0276_folding [vacuolar membrane] → SO3ti_no_1_fwd_complex [cytoplasm]

510. CTPtm_no_1_fwd_complex_formation
   PAS_chr1-4_0423_folding [mitochondrion] → CTPtm_no_1_fwd_complex [cytoplasm]

511. GLUt7m_no_1_fwd_complex_formation
   PAS_chr3_0434_folding [mitochondrion] → GLUt7m_no_1_fwd_complex [cytoplasm]

512. ASNt6_no_1_fwd_complex_formation
   PAS_chr3_0226_folding [vacuolar membrane] → ASNt6_no_1_fwd_complex [cytoplasm]

513. GLNt6_no_1_fwd_complex_formation
   PAS_chr3_0226_folding [vacuolar membrane] → GLNt6_no_1_fwd_complex [cytoplasm]

514. ILEt6_no_1_fwd_complex_formation
   PAS_chr3_0226_folding [vacuolar membrane] → ILEt6_no_1_fwd_complex [cytoplasm]

515. LEUt6_no_1_fwd_complex_formation
   PAS_chr3_0226_folding [vacuolar membrane] → LEUt6_no_1_fwd_complex [cytoplasm]

516. NFTYROX_no_2_fwd_complex_formation
   PAS_chr3_0957_folding [endoplasmic reticulum] → NFTYROX_no_2_fwd_complex [cytoplasm]

517. THIORDXm_no_2_fwd_complex_formation
   PAS_chr3_0906_folding [mitochondrion] → THIORDXm_no_2_fwd_complex [cytoplasm]

518. THIORDXm_no_2_rvs_complex_formation
   PAS_chr3_0906_folding [mitochondrion] → THIORDXm_no_2_rvs_complex [cytoplasm]

519. THIORDXni_no_2_fwd_complex_formation
   PAS_chr1-1_0155_folding [nucleus] → THIORDXni_no_2_fwd_complex [cytoplasm]

520. GCC2bim_no_1_fwd_complex_formation
   PAS_FragB_0053_folding [mitochondrion] → GCC2bim_no_1_fwd_complex [cytoplasm]

521. GCC2bim_no_3_fwd_complex_formation
   PAS_chr2-2_0492_folding [mitochondrion] → GCC2bim_no_3_fwd_complex [cytoplasm]

522. GCC2bim_no_4_fwd_complex_formation
   PAS_FragB_0009_folding [mitochondrion] → GCC2bim_no_4_fwd_complex [cytoplasm]

523. 3HAD100m_no_1_fwd_complex_formation
   PAS_chr3_0631_folding [mitochondrion] → 3HAD100m_no_1_fwd_complex [cytoplasm]

524. 3HAD120m_no_1_fwd_complex_formation
   PAS_chr3_0631_folding [mitochondrion] → 3HAD120m_no_1_fwd_complex [cytoplasm]

525. 3HAD140m_no_1_fwd_complex_formation
   PAS_chr3_0631_folding [mitochondrion] → 3HAD140m_no_1_fwd_complex [cytoplasm]

526. 3HAD160m_no_1_fwd_complex_formation
   PAS_chr3_0631_folding [mitochondrion] → 3HAD160m_no_1_fwd_complex [cytoplasm]

Subsystem: Transport